P1_B8 (Mvgnu/glyclact): Galactose metabolism
Organism: an organism or community that the file does not name
3 reactions and 5 genes.
The model file names no subsystems; reactions are grouped by the subsystem or pathway that their identifiers have in BiGG, VMH, KEGG or MetaCyc, so a group may be only a fragment of its pathway.

reaction | equation | compartment | EC | gene rule | PMID
GALM2: Aldose 1-epimerase (galactose) | Beta D-Galactose => D-Galactose | cytosol | 5.1.3.3 | MOOJMJEB_00515 or MOOJMJEB_01283 | -
GALT: Galactose 1 phosphate uridylyltransferase | Alpha-D-Galactose 1-phosphate + H+ + UTP <=> Diphosphate + UDPgalactose | cytosol | 2.7.7.10, 2.7.7.64 | MOOJMJEB_01210 or MOOJMJEB_01802 | -
RAFGH: Raffinose galactohydrolase | H2O + Raffinose => D-Galactose + Sucrose | cytosol | 3.2.1.22 | MOOJMJEB_06057 | -

Genes: MOOJMJEB_00515, MOOJMJEB_01283, MOOJMJEB_01210, MOOJMJEB_01802, MOOJMJEB_06057